Metabolic pathways - Caenorhabditis elegans (nematode) (part 9 of 9)
KEGG pathway cel01100
Organism: Caenorhabditis elegans (nematode) (Eukaryotes > Animals > other Ecdysozoa > Nematodes)
Projected from a reference pathway through KEGG orthologs, so not all of it need apply to this organism.

Further reactions:
* Protein N6-methyl-L-lysine <=> Protein N6,N6-dimethyl-L-lysine. S-Adenosyl-L-methionine + Protein N6-methyl-L-lysine <=> S-Adenosyl-L-homocysteine + Protein N6,N6-dimethyl-L-lysine (R04866, EC 2.1.1.354, 2.1.1.356, 2.1.1.357, 2.1.1.360, 2.1.1.362). Catalysed by [histone H3]-lysine4 N-trimethyltransferase ASH1L: lin-59; [histone H3]-lysine4 N-trimethyltransferase MLL3: set-16; [histone H3]-lysine4 N-trimethyltransferase SETD1: set-2; [histone H3]-lysine79 N-trimethyltransferase: dot-1.2, dot-1.4, dot-1.1; [histone H4]-N-methyl-L-lysine20 N-methyltransferase: set-4 (CELE_C32D5.5); [histone H3]-lysine27 N-trimethyltransferase EZH2: mes-2; [histone H3]-lysine36 N-dimethyltransferase SETMAR: set-23.
* Protein N6,N6-dimethyl-L-lysine <=> Protein N6,N6,N6-trimethyl-L-lysine. S-Adenosyl-L-methionine + Protein N6,N6-dimethyl-L-lysine <=> S-Adenosyl-L-homocysteine + Protein N6,N6,N6-trimethyl-L-lysine (R04867, EC 2.1.1.354, 2.1.1.356, 2.1.1.360, 2.1.1.366). Catalysed by [histone H3]-lysine4 N-trimethyltransferase ASH1L: lin-59; [histone H3]-lysine4 N-trimethyltransferase MLL3: set-16; [histone H3]-N6,N6-dimethyl-lysine9 N-methyltransferase: met-2 (CELE_R05D3.11); [histone H3]-lysine4 N-trimethyltransferase SETD1: set-2; [histone H3]-lysine79 N-trimethyltransferase: dot-1.2, dot-1.4, dot-1.1; [histone H3]-lysine27 N-trimethyltransferase EZH2: mes-2.
* Glutaminyl-tRNA <=> L-Glutamyl-tRNA(Gln). Glutaminyl-tRNA + L-Glutamate + Orthophosphate + ADP <=> L-Glutamyl-tRNA(Gln) + L-Glutamine + ATP + H2O (R03905, EC 6.3.5.7). Catalysed by aspartyl-tRNA(Asn)/glutamyl-tRNA(Gln) amidotransferase subunit A: Y41D4A.6 (CELE_Y41D4A.6); aspartyl-tRNA(Asn)/glutamyl-tRNA(Gln) amidotransferase subunit C: Y66D12A.7 (CELE_Y66D12A.7).
* 3-Hydroxyisovaleryl-CoA <=> 3-Methylcrotonyl-CoA. 3-Hydroxyisovaleryl-CoA <=> 3-Methylcrotonyl-CoA + H2O (R04137, EC 4.2.1.17). Catalysed by enoyl-CoA hydratase: ech-6, ech-7; enoyl-CoA hydratase / long-chain 3-hydroxyacyl-CoA dehydrogenase: ech-1.1, ech-1.2.
* 2-Acyl-1-alkyl-sn-glycero-3-phosphate <=> 1-Alkyl-2-acylglycerol. 2-Acyl-1-alkyl-sn-glycero-3-phosphate + H2O <=> 1-Alkyl-2-acylglycerol + Orthophosphate (R04162, EC 3.1.3.4). Catalysed by phospholipid phosphatase: plpp-1.3, plpp-1.1, plpp-1.2.
* Globoside <=> alpha-D-Galactosyl-(1->4)-beta-D-galactosyl-(1->4)-beta-D-glucosyl-(1<->1)-ceramide. alpha-D-Galactosyl-(1->4)-beta-D-galactosyl-(1->4)-beta-D-glucosyl-(1<->1)-ceramide + N-Acetyl-D-galactosamine <=> Globoside + H2O (R04184, EC 3.2.1.52). Catalysed by hexosaminidase: hex-1.
* (2S,3S)-3-Hydroxy-2-methylbutanoyl-CoA <=> 2-Methylacetoacetyl-CoA. (2S,3S)-3-Hydroxy-2-methylbutanoyl-CoA + NAD+ <=> 2-Methylacetoacetyl-CoA + NADH + H+ (R04203, EC 1.1.1.178, 1.1.1.35). Catalysed by 3-hydroxyacyl-CoA dehydrogenase: B0272.3, ech-8, ech-9, F54C8.1, hacd-1; 3-hydroxyacyl-CoA dehydrogenase / 3-hydroxy-2-methylbutyryl-CoA dehydrogenase: ard-1 (CELE_F01G4.2).
* (2S,3S)-3-Hydroxy-2-methylbutanoyl-CoA <=> 2-Methylbut-2-enoyl-CoA. (2S,3S)-3-Hydroxy-2-methylbutanoyl-CoA <=> 2-Methylbut-2-enoyl-CoA + H2O (R04204, EC 4.2.1.17). Catalysed by enoyl-CoA hydratase: ech-6, ech-7; enoyl-CoA hydratase / long-chain 3-hydroxyacyl-CoA dehydrogenase: ech-1.1, ech-1.2.
* 2-Methylbut-2-enoyl-CoA <=> (S)-2-Methylbutanoyl-CoA. (S)-2-Methylbutanoyl-CoA + Acceptor <=> 2-Methylbut-2-enoyl-CoA + Reduced acceptor (R03172, EC 1.3.8.5, 1.3.8.7). Catalysed by acyl-CoA dehydrogenase: acdh-8, acdh-10, acdh-7; short-chain 2-methylacyl-CoA dehydrogenase: acdh-1, acdh-3, acdh-4.
* 2-Aminoethylphosphonate <=> CMP-2-aminoethylphosphonate. CTP + 2-Aminoethylphosphonate <=> Diphosphate + CMP-2-aminoethylphosphonate (R04247, EC 2.7.7.14). Catalysed by ethanolamine-phosphate cytidylyltransferase: pcyt-2.2, pcyt-2.1.
* CMP-2-aminoethylphosphonate <=> Diacylglyceryl-2-aminoethylphosphonate. CMP-2-aminoethylphosphonate + 1,2-Diacyl-sn-glycerol <=> CMP + Diacylglyceryl-2-aminoethylphosphonate (R04920, EC 2.7.8.1). Catalysed by ethanolaminephosphotransferase: ept-1.
* O-1-Alk-1-enyl-2-acyl-sn-glycero-3-phosphoethanolamine <=> 1-Alkyl-2-acylglycerophosphoethanolamine. 1-Alkyl-2-acylglycerophosphoethanolamine + 2 Ferrocytochrome b5 + Oxygen + 2 H+ <=> O-1-Alk-1-enyl-2-acyl-sn-glycero-3-phosphoethanolamine + 2 Ferricytochrome b5 + 2 H2O (R04571, EC 1.14.19.77). Catalysed by plasmanylethanolamine desaturase: tmem-189 (CELE_Y53C10A.5).
* O-1-Alk-1-enyl-2-acyl-sn-glycero-3-phosphoethanolamine <=> 1-Alkenyl-2-acylglycerol. O-1-Alk-1-enyl-2-acyl-sn-glycero-3-phosphoethanolamine + CMP <=> 1-Alkenyl-2-acylglycerol + CDP-ethanolamine (R07384, EC 2.7.8.1). Catalysed by ethanolaminephosphotransferase: ept-1.
* O-1-Alk-1-enyl-2-acyl-sn-glycero-3-phosphoethanolamine <=> 2-Acyl-1-(1-alkenyl)-sn-glycero-3-phosphate. O-1-Alk-1-enyl-2-acyl-sn-glycero-3-phosphoethanolamine + H2O <=> 2-Acyl-1-(1-alkenyl)-sn-glycero-3-phosphate + Ethanolamine (R07385, EC 3.1.4.4). Catalysed by phospholipase D1/2: pld-1; phospholipase D3/4: F09G2.8, T05C3.6.
* Phosphatidylinositol-3,4,5-trisphosphate <=> 1-Phosphatidyl-D-myo-inositol 4,5-bisphosphate. Phosphatidylinositol-3,4,5-trisphosphate + H2O <=> 1-Phosphatidyl-D-myo-inositol 4,5-bisphosphate + Orthophosphate (R04513, EC 3.1.3.67). Catalysed by phosphatidylinositol-3,4,5-trisphosphate 3-phosphatase and dual-specificity protein phosphatase PTEN: daf-18.
* Phosphatidylinositol-3,4,5-trisphosphate <=> 1-Phosphatidyl-D-myo-inositol 4,5-bisphosphate. ATP + 1-Phosphatidyl-D-myo-inositol 4,5-bisphosphate <=> ADP + Phosphatidylinositol-3,4,5-trisphosphate (R04545, EC 2.7.1.153). Catalysed by phosphatidylinositol-4,5-bisphosphate 3-kinase catalytic subunit alpha/beta/delta: age-1 (CELE_B0334.8).
* D-Galactosyl-N-acetyl-D-galactosaminyl-(N-acetylneuraminyl)-D-galactosyl-D-glucosylceramide <=> N-Acetyl-D-galactosaminyl-(N-acetylneuraminyl)-D-galactosyl-D-glucosylceramide. D-Galactosyl-N-acetyl-D-galactosaminyl-(N-acetylneuraminyl)-D-galactosyl-D-glucosylceramide + H2O <=> N-Acetyl-D-galactosaminyl-(N-acetylneuraminyl)-D-galactosyl-D-glucosylceramide + D-Galactose (R04633, EC 3.2.1.23). Catalysed by beta-galactosidase: bgal-1.
* N-Acetyl-D-galactosaminyl-(N-acetylneuraminyl)-D-galactosyl-D-glucosylceramide <=> GM3. N-Acetyl-D-galactosaminyl-(N-acetylneuraminyl)-D-galactosyl-D-glucosylceramide + H2O <=> GM3 + N-Acetyl-D-galactosamine (R04586, EC 3.2.1.52). Catalysed by hexosaminidase: hex-1.
* 5-Hydroxyindoleacetaldehyde <=> 5-Hydroxyindoleacetate. 5-Hydroxyindoleacetaldehyde + NAD+ + H2O <=> 5-Hydroxyindoleacetate + H+ + NADH (R04903, EC 1.2.1.3). Catalysed by aldehyde dehydrogenase (NAD+): alh-1, alh-2, alh-4, alh-5; aldehyde dehydrogenase family 9 member A1: alh-11, alh-12; aldehyde dehydrogenase family 7 member A1: alh-9.
* 5-Hydroxyindoleacetaldehyde <=> 5-Hydroxyindoleacetate. 5-Hydroxyindoleacetaldehyde + Oxygen + H2O <=> 5-Hydroxyindoleacetate + Hydrogen peroxide (R04904, EC 1.2.3.1). Catalysed by aldehyde oxidase: gad-3.
* 5-Hydroxykynurenamine <=> 5-Hydroxykynurenine. 5-Hydroxykynurenamine + CO2 <=> 5-Hydroxykynurenine (R04909, EC 4.1.1.28). Catalysed by aromatic-L-amino-acid/L-tryptophan decarboxylase: basl-1, bas-1.
* Se-Methyl-L-selenocysteine <=> Methaneselenol. Se-Methyl-L-selenocysteine + H2O <=> Pyruvate + Ammonia + Methaneselenol (R09366, EC 4.4.1.1, 4.4.1.13). Catalysed by kynurenine---oxoglutarate transaminase / cysteine-S-conjugate beta-lyase / glutamine---phenylpyruvate transaminase: nkat-1, nkat-3; cystathionine gamma-lyase: cth-1, cth-2.
* L-Selenocystathionine <=> Selenohomocysteine. L-Selenocystathionine + H2O <=> Selenohomocysteine + Ammonia + Pyruvate (R04941, EC 4.4.1.13). Catalysed by kynurenine---oxoglutarate transaminase / cysteine-S-conjugate beta-lyase / glutamine---phenylpyruvate transaminase: nkat-1, nkat-3.
* Selenohomocysteine <=> L-Selenomethionine. Selenohomocysteine + 5-Methyltetrahydropteroyltri-L-glutamate <=> L-Selenomethionine + Tetrahydropteroyltri-L-glutamate (R09365, EC 2.1.1.13). Catalysed by 5-methyltetrahydrofolate--homocysteine methyltransferase: metr-1.
* L-Selenomethionine <=> Methaneselenol. L-Selenomethionine + H2O <=> Methaneselenol + Ammonia + 2-Oxobutanoate (R04770, EC 4.4.1.1). Catalysed by cystathionine gamma-lyase: cth-1, cth-2.
* L-Selenomethionine <=> Selenomethionyl-tRNA(Met). ATP + L-Selenomethionine + tRNA(Met) <=> AMP + Diphosphate + Selenomethionyl-tRNA(Met) (R04773, EC 6.1.1.10). Catalysed by methionyl-tRNA synthetase: mars-1 (CELE_F58B3.5), Y105E8A.20 (CELE_Y105E8A.20).
* D-Urobilinogen <=> Bilirubin beta-diglucuronide. Bilirubin beta-diglucuronide + 2 H2O + 3 Reduced acceptor <=> D-Urobilinogen + 2 D-Glucuronate + 3 Acceptor (R04979, EC 3.2.1.31). Catalysed by beta-glucuronidase: Y105E8B.9.
* GA1 <=> GA2. GA1 + H2O <=> GA2 + D-Galactose (R05112, EC 3.2.1.23). Catalysed by beta-galactosidase: bgal-1.
* GA2 <=> Lactosylceramide. GA2 + H2O <=> Lactosylceramide + N-Acetyl-D-galactosamine (R03492, EC 3.2.1.52). Catalysed by hexosaminidase: hex-1.
* trans-3-Chloroacrylic acid <=> trans-3-Chloroallyl aldehyde. trans-3-Chloroallyl aldehyde + H2O <=> trans-3-Chloroacrylic acid + 2 H+ (R05237, EC 1.2.1.3). Catalysed by aldehyde dehydrogenase (NAD+): alh-1, alh-2, alh-4, alh-5.
* trans-3-Chloroallyl aldehyde <=> trans-3-Chloro-2-propene-1-ol. trans-3-Chloro-2-propene-1-ol + NAD+ <=> trans-3-Chloroallyl aldehyde + NADH + H+ (R05233, EC 1.1.1.1). Catalysed by S-(hydroxymethyl)glutathione dehydrogenase / alcohol dehydrogenase: adh-5; alcohol dehydrogenase, propanol-preferring: D2063.1, adh-1, sodh-2.
* cis-3-Chloroacrylic acid <=> cis-3-Chloroallyl aldehyde. cis-3-Chloroallyl aldehyde + H2O <=> cis-3-Chloroacrylic acid + 2 H+ (R05238, EC 1.2.1.3). Catalysed by aldehyde dehydrogenase (NAD+): alh-1, alh-2, alh-4, alh-5.
* cis-3-Chloroallyl aldehyde <=> cis-3-Chloro-2-propene-1-ol. cis-3-Chloro-2-propene-1-ol + NAD+ <=> cis-3-Chloroallyl aldehyde + NADH + H+ (R05234, EC 1.1.1.1). Catalysed by S-(hydroxymethyl)glutathione dehydrogenase / alcohol dehydrogenase: adh-5; alcohol dehydrogenase, propanol-preferring: D2063.1, adh-1, sodh-2.
* Chloroacetic acid <=> Chloroacetaldehyde. Chloroacetaldehyde + NAD+ + H2O <=> Chloroacetic acid + NADH + H+ (R05286, EC 1.2.1.3). Catalysed by aldehyde dehydrogenase (NAD+): alh-1, alh-2, alh-4, alh-5.
* Forssman antigen <=> Globoside. H2O + Forssman antigen <=> N-Acetyl-D-galactosamine + Globoside (R05966, EC 3.2.1.49). Catalysed by alpha-N-acetylgalactosaminidase: gana-1 (CELE_R07B7.11).
* L-Allothreonine <=> Glycine. L-Allothreonine <=> Glycine + Acetaldehyde (R06171, EC 4.1.2.48). Catalysed by threonine aldolase: R102.4.
* 1-(1-Alkenyl)-sn-glycero-3-phosphoethanolamine <=> O-1-Alk-1-enyl-2-acyl-sn-glycero-3-phosphoethanolamine. O-1-Alk-1-enyl-2-acyl-sn-glycero-3-phosphoethanolamine + H2O <=> 1-(1-Alkenyl)-sn-glycero-3-phosphoethanolamine + Carboxylate (R07379, EC 3.1.1.4). Catalysed by secretory phospholipase A2: C03H5.4, C07E3.9; calcium-independent phospholipase A2: ipla-2.
* 1-(1-Alkenyl)-sn-glycero-3-phosphoethanolamine <=> 1-(1-Alkenyl)-sn-glycerol. 1-(1-Alkenyl)-sn-glycero-3-phosphoethanolamine + H2O <=> 1-(1-Alkenyl)-sn-glycerol + Ethanolamine phosphate (R07380, EC 3.1.4.-). Catalysed by ectonucleotide pyrophosphatase/phosphodiesterase family member 6: T03G6.3 (CELE_T03G6.3).
* 9-cis-Retinal <=> 9-cis-Retinoic acid. 9-cis-Retinal + Oxygen + H2O <=> 9-cis-Retinoic acid + Hydrogen peroxide (R08384, EC 1.2.3.1). Catalysed by aldehyde oxidase: gad-3.
* 9-cis-Retinol <=> 9-cis-Retinal. 9-cis-Retinol + NADP+ <=> 9-cis-Retinal + NADPH + H+ (R08383, EC 1.1.1.-). Catalysed by dehydrogenase/reductase SDR family member 4: dhs-13, dhrs-4.
* N-Acetyl-D-galactosamine <=> N-Acetyl-alpha-D-galactosamine 1-phosphate. N-Acetyl-D-galactosamine + ATP <=> N-Acetyl-alpha-D-galactosamine 1-phosphate + ADP (R08967, EC 2.7.1.157). Catalysed by N-acetylgalactosamine kinase: tag-96 (CELE_M01D7.4).
* Phosphatidylinositol-3,4,5-trisphosphate <=> 1-Phosphatidyl-1D-myo-inositol 3,4-bisphosphate. Phosphatidylinositol-3,4,5-trisphosphate + H2O <=> 1-Phosphatidyl-1D-myo-inositol 3,4-bisphosphate + Orthophosphate (R09827, EC 3.1.3.36). Catalysed by inositol polyphosphate 5-phosphatase INPP5B/F: ocrl-1; inositol polyphosphate 5-phosphatase INPP5E: inpp-1; synaptojanin: unc-26.
* Leukotriene C4 <=> Leukotriene D4. Leukotriene C4 + H2O <=> Leukotriene D4 + L-Glutamate (R09875, EC 3.4.19.14). Catalysed by gamma-glutamyltranspeptidase / glutathione hydrolase / leukotriene-C4 hydrolase: C53D5.5, H14N18.4, T03D8.6.
* Linamarin <=> Acetone cyanohydrin. Linamarin + H2O <=> Acetone cyanohydrin + beta-D-Glucose (R10040, EC 3.2.1.21). Catalysed by beta-glucosidase: klo-1.
* Very-long-chain (3R)-3-hydroxyacyl-CoA <=> Very-long-chain 3-oxoacyl-CoA. Very-long-chain (3R)-3-hydroxyacyl-CoA + NADP+ <=> Very-long-chain 3-oxoacyl-CoA + NADPH + H+ (R10826, EC 1.1.1.330). Catalysed by 17beta-estradiol 17-dehydrogenase / very-long-chain 3-oxoacyl-CoA reductase: stdh-1, stdh-3, let-767, stdh-2, stdh-4.
* Very-long-chain (3R)-3-hydroxyacyl-CoA <=> Very-long-chain trans-2,3-dehydroacyl-CoA. Very-long-chain (3R)-3-hydroxyacyl-CoA <=> Very-long-chain trans-2,3-dehydroacyl-CoA + H2O (R10827, EC 4.2.1.134). Catalysed by very-long-chain (3R)-3-hydroxyacyl-CoA dehydratase: hpo-8 (CELE_T15B7.2).
* 1-Phosphatidyl-1D-myo-inositol 3,5-bisphosphate <=> 1-Phosphatidyl-1D-myo-inositol 5-phosphate. 1-Phosphatidyl-1D-myo-inositol 3,5-bisphosphate + H2O <=> 1-Phosphatidyl-1D-myo-inositol 5-phosphate + Orthophosphate (R10928, EC 3.1.3.95). Catalysed by myotubularin-related protein 1/2: mtm-1 (CELE_Y110A7A.5); myotubularin-related protein 3/4: mtm-3 (CELE_T24A11.1); myotubularin-related protein 6/7/8: mtm-6 (CELE_F53A2.8).
* 1-Phosphatidyl-1D-myo-inositol 5-phosphate <=> 1-Phosphatidyl-D-myo-inositol 4,5-bisphosphate. ATP + 1-Phosphatidyl-1D-myo-inositol 5-phosphate <=> ADP + 1-Phosphatidyl-D-myo-inositol 4,5-bisphosphate (R05803, EC 2.7.1.149). Catalysed by 1-phosphatidylinositol-5-phosphate 4-kinase: ppk-2 (CELE_Y48G9A.8).
* (S)-2-Aminobutanoate <=> 2-Oxobutanoate. (S)-2-Aminobutanoate + 2-Oxoglutarate <=> 2-Oxobutanoate + L-Glutamate (R10991, EC 2.6.1.42). Catalysed by branched-chain amino acid aminotransferase: bcat-1, Y44A6D.5.
* (S)-2-Aminobutanoate <=> 2-Oxobutanoate. L-Alanine + 2-Oxobutanoate <=> Pyruvate + (S)-2-Aminobutanoate (R10992, EC 2.6.1.44). Catalysed by alanine-glyoxylate transaminase / (R)-3-amino-2-methylpropionate-pyruvate transaminase: T09B4.8.
* (S)-2-Aminobutanoate <=> gamma-L-Glutamyl-L-2-aminobutyrate. ATP + L-Glutamate + (S)-2-Aminobutanoate <=> ADP + Orthophosphate + gamma-L-Glutamyl-L-2-aminobutyrate (R10993, EC 6.3.2.2). Catalysed by glutamate---cysteine ligase catalytic subunit: gcs-1; glutamate---cysteine ligase regulatory subunit: E01A2.1.
* gamma-L-Glutamyl-L-2-aminobutyrate <=> Ophthalmate. ATP + gamma-L-Glutamyl-L-2-aminobutyrate + Glycine <=> ADP + Orthophosphate + Ophthalmate (R10994, EC 6.3.2.3). Catalysed by glutathione synthase: gss-1.
* 1-Phosphatidyl-1D-myo-inositol 3,5-bisphosphate <=> 1-Phosphatidyl-1D-myo-inositol 3-phosphate. 1-Phosphatidyl-1D-myo-inositol 3,5-bisphosphate + H2O <=> 1-Phosphatidyl-1D-myo-inositol 3-phosphate + Orthophosphate (R12124, EC 3.1.3.-). Catalysed by phosphatidylinositol 3,5-bisphosphate 5-phosphatase: figo-1 (CELE_C34B7.2).
* Polyprenol <=> Dolichol. Dolichol + NADP+ <=> Polyprenol + NADPH + H+ (R12299, EC 1.3.1.94). Catalysed by 3-oxo-5-alpha-steroid 4-dehydrogenase 3 / polyprenol reductase: B0024.13.
* Dolichol <=> Dolichyl phosphate. CTP + Dolichol <=> CDP + Dolichyl phosphate (R01018, EC 2.7.1.108). Catalysed by dolichol kinase: dolk-1 (CELE_Y56A3A.36).
* Dolichal <=> ditrans,polycis-Polyprenal. Dolichal + NADP+ <=> ditrans,polycis-Polyprenal + NADPH + H+ (R13444, EC 1.3.1.94). Catalysed by 3-oxo-5-alpha-steroid 4-dehydrogenase 3 / polyprenol reductase: B0024.13.
* C22966 <=> C22967. C22966 + H2O <=> C22967 + Unsaturated fatty acid (R13395, EC 3.1.1.-). Catalysed by post-GPI attachment to proteins factor 3: pgap-3.
* Daidzin <=> Daidzein. Daidzin + H2O <=> Daidzein + beta-D-Glucose (R13051, EC 3.2.1.21). Catalysed by beta-glucosidase: klo-1.
* Acyl-[acyl-carrier protein] + Malonyl-[acyl-carrier protein] <=> 3-Oxoacyl-[acyl-carrier protein] + CO2 + Acyl-carrier protein (R02768, EC 2.3.1.179). Catalysed by 3-oxoacyl-[acyl-carrier-protein] synthase II: F10G8.9.

Other genes on the map:
* hse-5 (CELE_B0285.5): D-glucuronyl C5-epimerase [K01793; EC 5.1.3.17]
* atp-5 (CELE_C06H2.1): ATP synthase subunit d, mitochondrial [K02138]
* C14B9.10 (CELE_C14B9.10): Complex III subunit 9 [K00419]
* C16A3.5 (CELE_C16A3.5): NADH dehydrogenase [ubiquinone] 1 beta subcomplex subunit 9 [K03965]
* vha-8 (CELE_C17H12.14): V-type proton ATPase subunit E [K02150]
* ndub-3 (CELE_C18E9.4): NADH dehydrogenase [ubiquinone] 1 beta subcomplex subunit 3 [K03959]
* ndub-5 (CELE_C25H3.9): NADH dehydrogenase [ubiquinone] 1 beta subcomplex subunit 5, mitochondrial [K03961]
* vha-7 (CELE_C26H9A.1): V-type proton ATPase 116 kDa subunit a 4 [K02154]
* vha-16 (CELE_C30F8.2): V-type proton ATPase subunit [K02146]
* ndua-5 (CELE_C33A12.1): putative NADH dehydrogenase [ubiquinone] 1 alpha subcomplex subunit 5 [K03949]
* ndua-13 (CELE_C34B2.8): NADH dehydrogenase [ubiquinone] 1 alpha subcomplex subunit 13 [K11353]
* atp-2 (CELE_C34E10.6): ATP synthase subunit beta, mitochondrial [K02133; EC 7.1.2.2]
* asg-2 (CELE_C53B7.4): putative ATP synthase subunit g 2, mitochondrial [K02140]
* cyc-1 (CELE_C54G4.8): Cytochrome c domain-containing protein [K00413]
* ndub-7 (CELE_D2030.4): NADH dehydrogenase [ubiquinone] 1 beta subcomplex subunit 7 [K03963]
* cyc-2.1 (CELE_E04A4.7): Cytochrome c 2.1 [K08738]
* asb-2 (CELE_F02E8.1): ATP synthase F(0) complex subunit B2, mitochondrial [K02127]
* hst-1 (CELE_F08B4.6): Heparan sulfate N-sulfotransferase 1 [K02576; EC 3.5.1.-, 2.8.2.8]
* fat-7 (CELE_F10D2.9): Delta(9)-fatty-acid desaturase fat-7 [K00507; EC 1.14.19.1]
* pigt-1 (CELE_F17C11.7): Phosphatidylinositol glycan, class T [K05292]
* vha-12 (CELE_F20B6.2): V-type proton ATPase subunit B 1 [K02147]
* nduf-6 (CELE_F22D6.4): putative NADH dehydrogenase [ubiquinone] iron-sulfur protein 6, mitochondrial [K03939]
* cox-7C (CELE_F26E4.6): Cytochrome c oxidase polypeptide VIIc [K02272]
* cox-5B (CELE_F26E4.9): COX5B-domain-containing protein [K02265]
* atp-3 (CELE_F27C1.7): ATP synthase subunit O, mitochondrial [K02137]
* cox-6C (CELE_F29C4.2): Mitochondrial cytochrome c oxidase subunit VIc/VIIs domain-containing protein [K02268]
* ndua-1 (CELE_F31D4.9): NADH dehydrogenase [ubiquinone] 1 alpha subcomplex subunit 1 [K03945]
* hpo-18 (CELE_F32D1.2): ATP synthase subunit epsilon, mitochondrial [K02135]
* gpaa-1 (CELE_F33D11.9): Chitin synthase [K05289]
* asb-1 (CELE_F35G12.10): ATP synthase F(0) complex subunit B1, mitochondrial [K02127]
* vha-5 (CELE_F35H10.4): V-type proton ATPase 116 kDa subunit a 2 [K02154]
* ndab-2 (CELE_F37C12.3): Acyl carrier protein [K03955]
* cox-17 (CELE_F40G9.2): Cytochrome c oxidase copper chaperone [K02260]
* ndub-11 (CELE_F42G8.10): NADH dehydrogenase [ubiquinone] 1 beta subcomplex subunit 11, mitochondrial [K11351]
* isp-1 (CELE_F42G8.12): Cytochrome b-c1 complex subunit Rieske, mitochondrial [K00411; EC 7.1.1.8]
* ndub-2 (CELE_F44G4.2): putative NADH dehydrogenase [ubiquinone] 1 beta subcomplex subunit 2, mitochondrial [K03958]
* F45H10.2 (CELE_F45H10.2): Cytochrome b-c1 complex subunit 8 [K00418]
* ndua-7 (CELE_F45H10.3): NADH dehydrogenase [ubiquinone] 1 alpha subcomplex subunit 7 [K03951]
* vha-10 (CELE_F46F11.5): putative V-type proton ATPase subunit G [K02152]
* vha-17 (CELE_F49C12.13): V-type proton ATPase subunit e [K02153]
* vha-18 (CELE_F52E1.10): putative V-type proton ATPase subunit H 1 [K02144]
* cox-6A (CELE_F54D8.2): Cytochrome c oxidase subunit 6A, mitochondrial [K02266]
* vha-14 (CELE_F55H2.2): V-type proton ATPase subunit D [K02149]
* ucr-11 (CELE_F57B10.14): Cytochrome b-c1 complex subunit 10 [K00420]
* F58F12.1 (CELE_F58F12.1): ATP synthase subunit delta, mitochondrial [K02134]
* ndub-10 (CELE_F59C6.5): NADH dehydrogenase [ubiquinone] 1 beta subcomplex subunit 10 [K03966]
* atp-1 (CELE_H28O16.1): ATP synthase subunit alpha, mitochondrial [K02132]
* cox-11 (CELE_JC8.5): Cytochrome c oxidase assembly protein COX11, mitochondrial [K02258]
* tdc-1 (CELE_K01C8.3): Tyrosine decarboxylase [K22329; EC 4.1.1.25]
* nuo-4 (CELE_K04G7.4): NADH dehydrogenase [ubiquinone] 1 alpha subcomplex subunit 10, mitochondrial [K03954]
* asg-1 (CELE_K07A12.3): putative ATP synthase subunit g 1, mitochondrial [K02140]
* R04F11.2 (CELE_R04F11.2): ATP synthase subunit e, mitochondrial [K02129]
* R05D3.6 (CELE_R05D3.6): Putative ATP synthase subunit epsilon, mitochondrial [K02135]
* R07E4.3 (CELE_R07E4.3): Cytochrome b-c1 complex subunit 8 [K00418]
* vha-2 (CELE_R10E11.2): V-type proton ATPase 16 kDa proteolipid subunit c 3 [K02155]
* vha-1 (CELE_R10E11.8): V-type proton ATPase 16 kDa proteolipid subunit c 1 [K02155]
* R53.4 (CELE_R53.4): Putative ATP synthase subunit f, mitochondrial [K02130]
* vha-4 (CELE_T01H3.1): V-type proton ATPase 21 kDa proteolipid subunit c'' [K03661]
* T02H6.11 (CELE_T02H6.11): Cytochrome b-c1 complex subunit 7 [K00417]
* T03F6.3 (CELE_T03F6.3): putative glucosamine-6-phosphate isomerase [K02564; EC 3.5.99.6]
* pigk-1 (CELE_T05E11.6): Putative GPI-anchor transamidase [K05290]
* ucr-2.2 (CELE_T10B10.2): Peptidase M16 N-terminal domain-containing protein [K00415]
* vha-15 (CELE_T14F9.1): putative V-type proton ATPase subunit H 2 [K02144]
* pigs-1 (CELE_T14G10.7): GPI transamidase component PIG-S [K05291]
* pigu-1 (CELE_T22C1.3): GPI transamidase component GAB1 [K05293]
* ucr-2.3 (CELE_T24C4.1): Peptidase M16 N-terminal domain-containing protein [K00415]
* T26C5.3 (CELE_T26C5.3): Acetyl-coenzyme A transporter 1 [K03372; EC 2.3.1.-]
* T27E9.2 (CELE_T27E9.2): Cytochrome b-c1 complex subunit 6 [K00416]
* vha-6 (CELE_VW02B12L.1): V-type proton ATPase 116 kDa subunit a 3 [K02154]
* ucr-2.1 (CELE_VW06B3R.1): Peptidase_M16 domain-containing protein [K00415]
* fat-6 (CELE_VZK822L.1): Delta(9)-fatty-acid desaturase fat-6 [K00507; EC 1.14.19.1]
* nuo-6 (CELE_W01A8.4): NADH dehydrogenase [ubiquinone] 1 beta subcomplex subunit 4 [K03960]
* fat-5 (CELE_W06D12.3): Delta(9)-fatty-acid desaturase fat-5 [K00507; EC 1.14.19.1]
* cox-4 (CELE_W09C5.8): Cytochrome c oxidase subunit 4 [K02263]
* spe-5 (CELE_Y110A7A.12): V-type proton ATPase subunit B 2 [K02147]
* cox-5A (CELE_Y37D8A.14): Cytochrome c oxidase subunit 5A, mitochondrial [K02264]
* vha-11 (CELE_Y38F2AL.3): V-type proton ATPase subunit C [K02148]
* vha-3 (CELE_Y38F2AL.4): V-type proton ATPase 16 kDa proteolipid subunit 2/3 [K02155]
* vha-13 (CELE_Y49A3A.2): V-type proton ATPase catalytic subunit A [K02145; EC 7.1.2.2]
* ndub-8 (CELE_Y51H1A.3): NADH dehydrogenase [ubiquinone] 1 beta subcomplex subunit 8, mitochondrial [K03964]
* nduf-9 (CELE_Y53G8AL.2): NmrA-like domain-containing protein [K03953]
* nduf-5 (CELE_Y54E10BL.5): NADH dehydrogenase [ubiquinone] iron-sulfur protein 5 [K03938]
* ndua-8 (CELE_Y54F10AM.5): NADH dehydrogenase [ubiquinone] 1 alpha subcomplex subunit 8 [K03952]
* vha-19 (CELE_Y55H10A.1): V-type proton ATPase subunit S1 [K03662]
* ndab-1 (CELE_Y56A3A.19): Acyl carrier protein [K03955]
* nuo-3 (CELE_Y57G11C.12): Complex I-B14 [K03950]
* ndua-2 (CELE_Y63D3A.7): NADH dehydrogenase [ubiquinone] 1 alpha subcomplex subunit 2 [K03946]
* Y69A2AR.18 (CELE_Y69A2AR.18): ATP synthase subunit gamma [K02136]
* nduc-2 (CELE_Y71H2AM.4): NADH dehydrogenase [ubiquinone] 1 subunit C2 [K03968]
* cox-6B (CELE_Y71H2AM.5): Cytochrome oxidase c subunit VIb [K02267]
* Y82E9BR.3 (CELE_Y82E9BR.3): ATP synthase c subunit [K02128]
* cyc-2.2 (CELE_ZC116.2): putative cytochrome c 2.2 [K08738]
* ZC262.5 (CELE_ZC262.5): Putative ATP synthase subunit epsilon, mitochondrial [K02135]
* unc-32 (CELE_ZK637.8): V-type proton ATPase 116 kDa subunit a 1 [K02154]
* ndub-6 (CELE_ZK809.3): NADH dehydrogenase [ubiquinone] 1 beta subcomplex subunit 6 [K03962]
* vha-9 (CELE_ZK970.4): putative V-type proton ATPase subunit F [K02151]
* lpd-5 (CELE_ZK973.10): NADH dehydrogenase [ubiquinone] iron-sulfur protein 4, mitochondrial [K03937]
* COX2 (KEF34_p03): cytochrome c oxidase subunit II [K02261]
* COX1 (KEF34_p04): cytochrome c oxidase subunit I [K02256; EC 7.1.1.9]
* COX3 (KEF34_p06): cytochrome c oxidase subunit III [K02262]
* CYTB (KEF34_p07): cytochrome b [K00412]
* ATP6 (KEF34_p09): ATP synthase F0 subunit 6 [K02126]

Modules complete in this genome:
* Serine biosynthesis, glycerate-3P => serine (M00020)
* GABA (gamma-Aminobutyrate) shunt (M00027)
* Ubiquinone biosynthesis, eukaryotes, 4-hydroxybenzoate + polyprenyl-PP => ubiquinone (M00128)
* Pyrimidine degradation, uracil => beta-alanine, thymine => 3-aminoisobutanoate (M00046)
* De novo purine biosynthesis, PRPP + glutamine => IMP (M00048)
* Adenine ribonucleotide biosynthesis, IMP => ADP,ATP (M00049)
* Guanine ribonucleotide biosynthesis, IMP => GDP,GTP (M00050)
* Pyrimidine ribonucleotide biosynthesis, UMP => UDP/UTP,CDP/CTP (M00052)
* Inositol phosphate metabolism, PI=> PIP2 => Ins(1,4,5)P3 => Ins(1,3,4,5)P4 (M00130)
* Polyamine biosynthesis, arginine => ornithine => putrescine (M00134)
* Deoxyribonucleotide biosynthesis, ADP/GDP/CDP/UDP => dATP/dGTP/dCTP/dUTP (M00053)
* Methionine salvage pathway (M00034)
* Leucine degradation, leucine => acetoacetate + acetyl-CoA (M00036)
* beta-Oxidation, acyl-CoA synthesis (M00086)
* C1-unit interconversion, eukaryotes (M00141)
* NADH:ubiquinone oxidoreductase, mitochondria (M00142)
* N-glycan precursor biosynthesis (M00055)
* Glycosaminoglycan biosynthesis, linkage tetrasaccharide (M00057)
* Glycosaminoglycan biosynthesis, heparan sulfate backbone (M00059)
* Cysteine biosynthesis, homocysteine + serine => cysteine (M00338)
* Tryptophan metabolism, tryptophan => kynurenine => 2-aminomuconate (M00038)
* Tyrosine degradation, tyrosine => homogentisate (M00044)
* NADH dehydrogenase (ubiquinone) Fe-S protein/flavoprotein complex, mitochondria (M00143)
* Succinate dehydrogenase (ubiquinone) (M00148)
* Citrate cycle, first carbon oxidation, oxaloacetate => 2-oxoglutarate (M00010)
* Citrate cycle, second carbon oxidation, 2-oxoglutarate => oxaloacetate (M00011)
* Glyoxylate cycle (M00012)
* Glycolysis, core module involving three-carbon compounds (M00002)
* Gluconeogenesis, oxaloacetate => fructose-6P (M00003)
* Pentose phosphate pathway (Pentose phosphate cycle) (M00004)
* PRPP biosynthesis, ribose-5P => PRPP (M00005)
* Pentose phosphate pathway, oxidative phase, glucose-6P => ribulose-5P (M00006)
* Glycolysis (Embden-Meyerhof pathway), glucose => pyruvate (M00001)
* Glutathione biosynthesis, glutamate => glutathione (M00118)
* Fatty acid elongation in endoplasmic reticulum (M00415)
* Pentose phosphate pathway, non-oxidative phase, fructose-6P => ribose-5P (M00007)
* Citrate cycle (TCA cycle, Krebs cycle) (M00009)
* Proline biosynthesis, glutamate => proline (M00015)
* Coenzyme A biosynthesis, pantothenate => CoA (M00120)
* C5 isoprenoid biosynthesis, mevalonate pathway (M00095)
* Sphingosine biosynthesis (M00099)
* Sphingosine degradation (M00100)
* Propanoyl-CoA metabolism, propanoyl-CoA => succinyl-CoA (M00741)
* Cytochrome bc1 complex respiratory unit (M00151)
* UDP-Glc biosynthesis, Glc => UDP-Glc (M00549)
* Betaine biosynthesis, choline => betaine (M00555)
* Glycine cleavage system (M00621)
* N-glycosylation by oligosaccharyltransferase (M00072)
* N-glycan precursor trimming (M00073)
* V-type ATPase, eukaryotes (M00160)
* Fatty acid biosynthesis, initiation (M00082)
* Fatty acid biosynthesis, elongation (M00083)
* Pyruvate oxidation, pyruvate => acetyl-CoA (M00307)
* Fatty acid elongation in mitochondria (M00085)
* beta-Oxidation (M00087)
* Triacylglycerol biosynthesis (M00089)
* Phosphatidylethanolamine (PE) biosynthesis, ethanolamine => PE (M00092)
* Ceramide biosynthesis (M00094)
* Glycogen degradation, glycogen => glucose-6P (M00855)
* Glycogen biosynthesis, glucose-1P => glycogen/starch (M00854)
* Lipoic acid biosynthesis, eukaryotes, octanoyl-ACP => dihydrolipoyl-H (M00882)
* Lipoic acid biosynthesis, animals and bacteria, octanoyl-ACP => dihydrolipoyl-H => dihydrolipoyl-E2 (M00883)
* Molybdenum cofactor biosynthesis, GTP => molybdenum cofactor (M00880)
* UDP-GlcNAc biosynthesis, eukaryotes, Fru-6P => UDP-GlcNAc (M00892)
* Proline degradation, proline => glutamate (M00970)
* Proline metabolism (M00972)
* Adenine ribonucleotide degradation, AMP => Urate (M00958)
* GDP-L-Fuc biosynthesis, GDP-Man => GDP-L-Fuc (M01016)
* UDP-GlcNAc biosynthesis, GlcNAc => UDP-GlcNAc (M01003)
* GDP-Man biosynthesis, Man => GDP-Man (M01015)
* GDP-Man biosynthesis, Fru-6P => GDP-Man (M01000)

Related pathways:
* Glycolysis / Gluconeogenesis; Citrate cycle (TCA cycle); Pentose phosphate pathway; Pentose and glucuronate interconversions; Fructose and mannose metabolism; Galactose metabolism; Ascorbate and aldarate metabolism; Fatty acid biosynthesis; Fatty acid elongation; Fatty acid degradation; Steroid biosynthesis; Ubiquinone and other terpenoid-quinone biosynthesis; Oxidative phosphorylation; Arginine biosynthesis; Purine metabolism; Caffeine metabolism; Pyrimidine metabolism; Alanine, aspartate and glutamate metabolism; Glycine, serine and threonine metabolism; Cysteine and methionine metabolism; Valine, leucine and isoleucine degradation; Valine, leucine and isoleucine biosynthesis; Lysine degradation; Arginine and proline metabolism; Histidine metabolism; Tyrosine metabolism; Phenylalanine metabolism; Tryptophan metabolism; Phenylalanine, tyrosine and tryptophan biosynthesis; beta-Alanine metabolism; Taurine and hypotaurine metabolism; Phosphonate and phosphinate metabolism; Selenocompound metabolism; D-Amino acid metabolism; Glutathione metabolism; Starch and sucrose metabolism; N-Glycan biosynthesis; Other glycan degradation; Mucin type O-glycan biosynthesis; Various types of N-glycan biosynthesis; Other types of O-glycan biosynthesis; Mannose type O-glycan biosynthesis; Amino sugar and nucleotide sugar metabolism; Glycosaminoglycan degradation; Glycosaminoglycan biosynthesis - chondroitin sulfate / dermatan sulfate; Glycosaminoglycan biosynthesis - keratan sulfate; Glycosaminoglycan biosynthesis - heparan sulfate / heparin; Glycerolipid metabolism; Inositol phosphate metabolism; Glycosylphosphatidylinositol (GPI)-anchor biosynthesis; Glycerophospholipid metabolism; Ether lipid metabolism; Arachidonic acid metabolism; alpha-Linolenic acid metabolism; Sphingolipid metabolism; Glycosphingolipid biosynthesis - lacto and neolacto series; Glycosphingolipid biosynthesis - globo and isoglobo series; Glycosphingolipid biosynthesis - ganglio series; Pyruvate metabolism; Glyoxylate and dicarboxylate metabolism; Propanoate metabolism; Butanoate metabolism; One carbon pool by folate; Thiamine metabolism; Riboflavin metabolism; Vitamin B6 metabolism; Nicotinate and nicotinamide metabolism; Pantothenate and CoA biosynthesis; Biotin metabolism; Lipoic acid metabolism; Folate biosynthesis; Retinol metabolism; Porphyrin metabolism; Terpenoid backbone biosynthesis; Nitrogen metabolism; Sulfur metabolism; Metabolism of xenobiotics by cytochrome P450; Drug metabolism - cytochrome P450; Drug metabolism - other enzymes; Biosynthesis of unsaturated fatty acids
